Reactions with no subsystem in an organism or community that the file does not name
Subsystem of SRR9222439.asm1 (Gibbons-Lab/2021_microbiome_course_data), a genome-scale metabolic model of an organism or community that the file does not name. It holds 38 reactions and 28 genes.

- 5-amino-1-(5-phospho-D-ribosyl)imidazole + S-Adenosyl-L-methionine -> 4-Amino-2-methyl-5-phosphomethylpyrimidine + Carbon monoxide + 5'-Deoxyadenosine + Formate + H+ + L-Methionine in the cytosol. Phosphomethylpyrimidine synthase, encoded by k141_56_251.
- 4-Amino-2-methyl-5-phosphomethylpyrimidine + ATP -> 2-Methyl-4-amino-5-hydroxymethylpyrimidine diphosphate + ADP + H+ in the cytosol. 4-amino-5-hydroxymethyl-2-methylpyrimidine 5-phosphotransferase (ATP), no gene assigned.
- 0.000223 10-Formyltetrahydrofolate + 0.513689 L-Alanine + 0.000223 S-Adenosyl-L-methionine + 0.295792 L-Arginine + 0.241055 L-Asparagine + 0.241055 L-Aspartate + 54.1248 ATP + 0.005205 Calcium + 0.005205 Chloride + 0.000576 Coenzyme A + 0.0001 Co2+ + 0.133508 CTP + 0.000709 Copper + 0.09158 L-Cysteine + 0.026166 DATP + 0.027017 DCTP + 0.027017 DGTP + 0.026166 DTTP + 0.000223 Flavin adenine dinucleotide oxidized + 0.006715 Fe2+ + 0.007808 Iron (Fe3+) + 0.26316 L-Glutamine + 0.26316 L-Glutamate + 0.612638 Glycine + 0.215096 GTP + 48.6015 H2O + 0.094738 L-Histidine + 0.290529 L-Isoleucine + 0.195193 Potassium + 0.450531 L-Leucine + 0.343161 L-Lysine + 0.153686 L-Methionine + 0.008675 Magnesium + 0.000223 5,10-Methylenetetrahydrofolate + 0.000691 Manganese + 0.0001 Menaquinol 8 + 0.001831 Nicotinamide adenine dinucleotide + 0.000447 Nicotinamide adenine dinucleotide phosphate + 0.185265 L-Phenylalanine + 0.221055 L-Proline + 0.000223 Pyridoxal 5'-phosphate + 0.000223 Riboflavin C17H20N4O6 + 0.215792 L-Serine + 0.004338 Sulfate + 0.000223 5,6,7,8-Tetrahydrofolate + 0.000223 Thiamine diphosphate + 0.253687 L-Threonine + 0.056843 L-Tryptophan + 0.137896 L-Tyrosine + 0.1 Undecaprenyl-diphospho-N-acetylmuramoyl-(N-acetylglucosamine)-L-ala-D-glu-meso-2,6-diaminopimeloyl-D-ala-D-ala + 0.144104 UTP + 0.423162 L-Valine + 0.000341 Zinc -> 53.95 ADP + 53.95 H+ + 53.9457 Phosphate + 0.773903 Diphosphate in the cytosol. Biomass reaction, no gene assigned.
- AMP + H2O -> IMP + Ammonia in the cytosol. AMP deaminase, encoded by k141_13_32.
- Chorismate + Ammonia -> Anthranilate + H2O + Pyruvate in the cytosol. Anthranilate synthase (NH3), encoded by k141_17_24 and k141_17_25.
- 2 H+ + Pyruvate + Thiamine diphosphate -> 2-(alpha-Hydroxyethyl)thiamine diphosphate + CO2 in the cytosol. Pyruvate acetaldehydetransferase (decarboxylating), encoded by k141_38_86 and k141_38_91.
- 2-(alpha-Hydroxyethyl)thiamine diphosphate + 2-Oxobutanoate -> (S)-2-Aceto-2-hydroxybutanoate + H+ + Thiamine diphosphate in the cytosol. 2-aceto-2-hydroxybutanoate synthase, encoded by k141_38_86 and k141_38_91.
- 2-(alpha-Hydroxyethyl)thiamine diphosphate <-> Acetaldehyde + Thiamine diphosphate in the cytosol. PDC, no gene assigned.
- 2-(alpha-Hydroxyethyl)thiamine diphosphate + Pyruvate -> (S)-2-Acetolactate + H+ + Thiamine diphosphate in the cytosol. Acetolactate synthase, encoded by k141_38_86 and k141_38_91.
- ATP + Ammonia + UTP -> ADP + CTP + H+ + Phosphate in the cytosol. CTP synthase (NH3), encoded by k141_56_329.
- DCMP + H2O -> DUMP + Ammonia in the cytosol. DCMP deaminase, encoded by k141_20_25.
- 2 5 Diamino 6 hydroxy 4 5 phosphoribosylamino pyrimidine + H2O -> 5-Amino-6-(5'-phosphoribosylamino)uracil + Ammonia in the cytosol. Diaminohydroxyphosphoribosylaminopyrimidine deaminase, encoded by k141_76_450.
- N2-Formyl-N1-(5-phospho-D-ribosyl)glycinamide + 2 H+ + 5,6,7,8-Tetrahydrofolate -> N1-(5-Phospho-D-ribosyl)glycinamide + H2O + 5,10-Methenyltetrahydrofolate in the cytosol. FGFT, encoded by k141_0_14.
- ATP + L-Glutamate + Ammonia -> ADP + L-Glutamine + Phosphate in the cytosol. Glutamine synthetase, encoded by k141_76_65 or k141_81_22.
- L-Glutamate + H2O + Nicotinamide adenine dinucleotide phosphate <-> 2-Oxoglutarate + 2 H+ + Nicotinamide adenine dinucleotide phosphate - reduced + Ammonia in the cytosol. Glutamate dehydrogenase (NADP), encoded by k141_38_114.
- ATP + L-Glutamate + TRNA (Glu) -> AMP + L-Glutamyl-tRNA(Glu) + Diphosphate in the cytosol. Glutamyl tRNA synthetase, encoded by k141_38_131.
- Glycine + H2O + O2 -> Glyoxylate + Hydrogen peroxide + H+ + Ammonia in the cytosol. Glycine oxidase, encoded by k141_56_44.
- L-Histidinol + Nicotinamide adenine dinucleotide -> 2 H+ + L-Histidinal + Nicotinamide adenine dinucleotide - reduced in the cytosol. Histidinol dehydrogenase, encoded by k141_67_64.
- H2O + L-Histidinal + Nicotinamide adenine dinucleotide -> H+ + L-Histidine + Nicotinamide adenine dinucleotide - reduced in the cytosol. Histidinal dehydrogenase, encoded by k141_67_64.
- H2O + 4 Porphobilinogen -> 4 H+ + Hydroxymethylbilane + 4 Ammonia in the cytosol. Hydroxymethylbilane synthase, encoded by k141_81_72.
- 2-C-methyl-D-erythritol 2,4-cyclodiphosphate + 2 Reduced ferredoxin + H+ -> 2 Oxidized ferredoxin + 1-hydroxy-2-methyl-2-(E)-butenyl 4-diphosphate + H2O in the cytosol. 2C-methyl-D-erythritol 2,4 cyclodiphosphate dehydratase (FRDX), encoded by k141_76_400.
- Hydrogen peroxide + H+ + Nicotinamide adenine dinucleotide - reduced -> 2 H2O + Nicotinamide adenine dinucleotide in the cytosol. NADH peroxidase (EC 1.11.1.1), encoded by k141_38_102 and k141_38_103.
- H+ + Nicotinamide adenine dinucleotide - reduced + O2 -> Hydrogen peroxide + Nicotinamide adenine dinucleotide in the cytosol. NADH oxidase (EC 1.6.3.1, 1.6.3.3), encoded by k141_72_66 or (k141_81_182 and k141_81_183).
- L-Threonine -> 2-Oxobutanoate + H+ + Ammonia in the cytosol. L-threonine deaminase, encoded by k141_20_10.
- S-Adenosyl-L-methionine + ATP + L-Cysteine + 1-deoxy-D-xylulose 5-phosphate + Nicotinamide adenine dinucleotide phosphate - reduced + L-Tyrosine -> 4-Methyl-5-(2-phosphoethyl)-thiazole + L-Alanine + AMP + CO2 + 4-Cresol + 5'-Deoxyadenosine + 2 H2O + H+ + L-Methionine + Nicotinamide adenine dinucleotide phosphate + Diphosphate in the cytosol. Thiazole phosphate synthesis, encoded by k141_56_44.
- C'-(3-Indolyl)-glycerol 3-phosphate -> Glyceraldehyde 3-phosphate + Indole in the cytosol. Tryptophan synthase, encoded by k141_17_19 and k141_17_20.
- Indole + L-Serine <-> H2O + L-Tryptophan in the cytosol. Tryptophan synthase, encoded by k141_17_19 and k141_17_20.
- Indolepyruvate + L-Phenylalanine <-> Phenylpyruvate + L-Tryptophan in the cytosol. Aromatic amino acid aminotransferase phenylalanine, encoded by k141_76_389.
- 4-Methyl-2-oxopentanoate + L-Phenylalanine <-> L-Leucine + Phenylpyruvate in the cytosol. Aromatic amino acid aminotransferase phenylalanine, encoded by k141_76_389.
- 4-Methyl-2-oxopentanoate + L-Tryptophan <-> Indolepyruvate + L-Leucine in the cytosol. Aromatic amino acid aminotransferase tryptophan, encoded by k141_76_389.
- (S)-3-Methyl-2-oxopentanoate + L-Tryptophan <-> L-Isoleucine + Indolepyruvate in the cytosol. Aromatic amino acid aminotransferase tryptophan, encoded by k141_76_389.
- (S)-3-Methyl-2-oxopentanoate + L-Phenylalanine <-> L-Isoleucine + Phenylpyruvate in the cytosol. Aromatic amino acid aminotransferase phenylalanine, encoded by k141_76_389.
- (S)-3-Methyl-2-oxopentanoate + L-Tyrosine <-> 3-(4-Hydroxyphenyl)pyruvate + L-Isoleucine in the cytosol. Aromatic amino acid aminotransferase tyrosine, encoded by k141_76_389.
- 4-Methyl-2-oxopentanoate + L-Tyrosine <-> 3-(4-Hydroxyphenyl)pyruvate + L-Leucine in the cytosol. Aromatic amino acid aminotransferase tyrosine, encoded by k141_76_389.
- Phenylpyruvate + L-Tyrosine <-> 3-(4-Hydroxyphenyl)pyruvate + L-Phenylalanine in the cytosol. Aromatic amino acid aminotransferase tyrosine, encoded by k141_76_389.
- Indolepyruvate + L-Tyrosine <-> 3-(4-Hydroxyphenyl)pyruvate + L-Tryptophan in the cytosol. Aromatic amino acid aminotransferase tyrosine, encoded by k141_76_389.
- O2 + L-Phenylalanine -> CO2 + H2O + 2 Phenylacetamide in the cytosol. L-phenylalanine oxidoreductase (decarboxylating), no gene assigned.
- H2O + 2 Phenylacetamide -> H+ + Ammonia + Phenylacetic acid in the cytosol. Amidase, encoded by k141_56_150.